One subsystem of Oxford Tomato Core Model (nadinetoepfer/mmon-gcm), a genome-scale metabolic model of an organism or community that the file does not name: 4 reactions.

reaction | equation | compartment | EC | gene rule | PMID
CYTOCHROME-C-OXIDASE-RXN:Cytochrome-c oxidase | 8 H+ [mitochondrion] + OXYGEN-MOLECULE [mitochondrion] + 4 Cytochromes C Reduced [mitochondrion innermembrane interacting with inter membrane space] => 4 Cytochromes C Oxidized [mitochondrion innermembrane interacting with inter membrane space] + 2 H2O [mitochondrion] + 4 H+ [cytoplasm] | several | 1.9.3.1 | - | -
1.10.2.2-RXN:Ubiquinol--cytochrome c reductase | UBIQUINOL [mitochondrion innermembrane interacting with inter membrane space] + 2 H+ [mitochondrion] + 2 Cytochromes C Oxidized [mitochondrion innermembrane interacting with inter membrane space] => 4 H+ [cytoplasm] + UBIQUINONE [mitochondrion innermembrane interacting with inter membrane space] + 2 Cytochromes C Reduced [mitochondrion innermembrane interacting with inter membrane space] | several | 1.10.2.2 | - | -
CYTOCHROME-C-OXIDASE-RXN:Cytochrome-c oxidase | OXYGEN-MOLECULE [mitochondrion] + 4 Cytochromes C Reduced [mitochondrion innermembrane interacting with cristal space] + 8 H+ [mitochondrion] => 4 H+ [mitochondrial intermembrane space] + 4 Cytochromes C Oxidized [mitochondrion innermembrane interacting with cristal space] + 2 H2O [mitochondrion] | several | 1.9.3.1 | - | -
1.10.2.2-RXN:Ubiquinol--cytochrome c reductase | 2 Cytochromes C Oxidized [mitochondrion innermembrane interacting with cristal space] + 2 H+ [mitochondrion] + UBIQUINOL [mitochondrion innermembrane interacting with cristal space] => 2 Cytochromes C Reduced [mitochondrion innermembrane interacting with cristal space] + UBIQUINONE [mitochondrion innermembrane interacting with cristal space] + 4 H+ [mitochondrial intermembrane space] | several | 1.10.2.2 | - | -

Subsystem: aerobic respiration -- electron donor II